AGORA2 Brachyspira pilosicoli B2904: CoA synthesis
Organism: Brachyspira pilosicoli B2904
12 reactions and 8 genes.

- apoprotein + Coenzyme A → acyl carrier protein + proton + adenosine 3,5-bismonophosphate(4-) in the cytosol. acyl-carrier protein synthase (EC 2.7.8.7), encoded by g.24488.CDS.947. MetaNetX MNXR81542.
- ATP + pantetheine ⇌ ADP + proton + Pantetheine 4-phosphate in the cytosol. ATP:Pantothenate 4-Phosphotransferase (EC 2.7.1.33), encoded by 1133568.3.2199_9.peg. MetaNetX MNXR5843.
- ATP + proton + Pantetheine 4-phosphate → Dephospho-CoA + Diphosphate in the cytosol. Phosphopantetheine Adenylyltransferase (Ec 2.7.7.3), encoded by 1133568.3.2299_15.peg. MetaNetX MNXR4514.
- ATP + Dephospho-CoA → ADP + Coenzyme A + proton in the cytosol. Dephospho Coenzyme A Kinase (EC 2.7.1.24), encoded by 1133568.3.819_12.peg. Rhea 18248; KEGG R00130; MetaNetX MNXR97762.
- 2-Dehydropantoate ⇌ 3-methyl-2-oxobutanoate + formaldehyde in the cytosol. 2 dehydropantoate formaldehyde lyase 3 methyl 2 oxobutanoate forming, encoded by g.24488.CDS.2238. MetaNetX MNXR7147.
- 3-methyl-2-oxobutanoate + Water + 5,10-Methylenetetrahydrofolate → 2-Dehydropantoate + 5,6,7,8-Tetrahydrofolate in the cytosol. 3-methyl-2-oxobutanoate hydroxymethyltransferase (EC 2.1.2.11), encoded by g.24488.CDS.2238. MetaNetX MNXR3626.
- 2-Dehydropantoate + proton + Nicotinamide adenine dinucleotide phosphate - reduced ⇌ Nicotinamide adenine dinucleotide phosphate + (R)-Pantoate in the cytosol. 2 dehydropantoate 2 reductase (EC 1.1.1.169), encoded by g.24488.CDS.1952. MetaNetX MNXR1788.
- beta-alanine + ATP + (R)-Pantoate → AMP + proton + (R)-Pantothenate + Diphosphate in the cytosol. pantothenate synthase (EC 6.3.2.1), no gene assigned. MetaNetX MNXR4088.
- ATP + (R)-Pantothenate → D-4-Phosphopantothenate + ADP + proton in the cytosol. Pantothenate Kinase (EC 2.7.1.33), encoded by 1133568.3.2199_9.peg. Rhea 16376; KEGG R03018; MetaNetX MNXR103050.
- D-4-Phosphopantothenate + ATP + L-cysteine → N-((R)-4-Phosphopantothenoyl)-L-cysteine + AMP + proton + Diphosphate in the cytosol. Phosphopantothenate-Cysteine Ligase (EC 6.3.2.-, 6.3.2.5), encoded by 1133568.3.peg.2315. Rhea 25159; KEGG R04230; MetaNetX MNXR103120.
- N-((R)-4-Phosphopantothenoyl)-L-cysteine + proton → Carbon dioxide + Pantetheine 4-phosphate in the cytosol. Phosphopantothenoylcysteine Decarboxylase (EC 4.1.1.36), encoded by 1133568.3.2315.peg. Rhea 16796; KEGG R03269; MetaNetX MNXR103098.
- D-4-Phosphopantothenate + CTP + L-cysteine → N-((R)-4-Phosphopantothenoyl)-L-cysteine + CMP + proton + Diphosphate in the cytosol. (R)-4-Phosphopantothenate:L-Cysteine Ligase Ec:6.3.2.5, encoded by 1133568.3.2315.peg. MetaNetX MNXR4400.